553199.9 (emmamglass/PATHGENN): Streptomycin biosynthesis
Organism: Cutibacterium acnes SK137
4 reactions and 11 genes.
The model file names no subsystems; reactions are grouped by the subsystem or pathway that their identifiers have in BiGG, VMH, KEGG or MetaCyc, so a group may be only a fragment of its pathway.
The model names genes by KEGG entries, such as pak:HMPREF0675_3791. These are probably homologs, not this organism's own genes.

reaction | equation | compartment | EC | gene rule | PMID
rxn34232_c: Hexokinase | ATP + D-Glucose <=> ADP + H+ + D-glucose-6-phosphate | cytosol | 2.7.1.1, 2.7.1.2 | pak:HMPREF0675_3791 or lim:L103DPR2_00083 or thep:DYI95_002285 or saca:FFV09_06115 | -
rxn33715_c: Dttp:Alpha-D-Glucose-1-Phosphate Thymidylyltransferase | Glucose-1-phosphate + TTP <=> PPi + dTDPglucose | cytosol | 2.7.7.24 | pac:PPA2288 | -
rxn28001_c: Myo-Inositol-1(Or 4)-Monophosphatase | Inositol 3-phosphate + H2O => Phosphate + L-Inositol | cytosol | 3.1.3.25 | rru:Rru_A1687 | -
rxn00879_c: myo-Inositol:NAD+ 2-oxidoreductase | L-Inositol + NAD <=> 2-Inosose + NADH + H+ | cytosol | 1.1.1.18 | kol:Kole_0987 or ppc:HMPREF9154_0128 or rpod:E0E05_01065 or msm:MSMEG_4650 or pak:HMPREF0675_3511 | -

Genes: pak:HMPREF0675_3791, lim:L103DPR2_00083, thep:DYI95_002285, saca:FFV09_06115, kol:Kole_0987, ppc:HMPREF9154_0128, rpod:E0E05_01065, msm:MSMEG_4650, pak:HMPREF0675_3511, pac:PPA2288, rru:Rru_A1687